model.sbml (mishakula-group/BioEMMA_article): Valine, leucine and isoleucine biosynthesis
Organism: an organism or community that the file does not name
17 reactions and 20 genes.
The model file names no subsystems; reactions are grouped by the subsystem or pathway that their identifiers have in BiGG, VMH, KEGG or MetaCyc, so a group may be only a fragment of its pathway.

1. Dihydroxy-Acid Dehydratase (rxn27818_c), EC 4.2.1.9
   2,3-Dihydroxy-3-methylvalerate -> H2O + 3MOP  (cytosol)
   Genes: eco:b3771

2. Valine--Pyruvate Aminotransferase (rxn29946_c), EC 2.6.1.66
   Pyruvate + L-Valine <-> L-Alanine + 3-Methyl-2-oxobutanoate  (cytosol)
   Genes: eco:b2290 or lhk:LHK_02491 or eco:b3572

3. 2-Isopropylmalate Synthase (rxn30151_c), EC 2.3.3.13, 4.1.3.12
   H2O + Acetyl-CoA + 3-Methyl-2-oxobutanoate -> CoA + H+ + 2-Isopropylmalate  (cytosol)
   Genes: rto:RTO_21930 or cbe:Cbei_2175 or eco:b0074

4. Isopropylmalate Isomerase (rxn27543_c), EC 4.2.1.33
   2-Isopropylmalate <-> H2O + 2-Isopropylmaleate  (cytosol)
   Genes: eco:b0071 or eco:b0072

5. Isopropylmalate Isomerase (rxn33015_c), EC 4.2.1.33
   3-Isopropylmalate <-> H2O + 2-Isopropylmaleate  (cytosol)
   Genes: eco:b0071 or eco:b0072

6. (S)-2-acetolactate pyruvate-lyase (carboxylating) (rxn30334_c), EC 2.2.1.6, 4.1.3.18
   2 Pyruvate + H+ -> CO2 + (2S)-2-hydroxy-2-methyl-3-oxobutanoate  (cytosol)
   Genes: rub:GBA63_11955 or eco:b0078 or eco:b3769 or eco:b3670 or eoi:ECO111_4594 or msa:Mycsm_04004 or eco:b3671 or edj:ECDH1ME8569_3648 or eco:b0077

7. (S)-2-Acetolactate methylmutase (rxn32500_c), EC 1.1.1.86, 5.4.99.3
   (2S)-2-hydroxy-2-methyl-3-oxobutanoate <-> 2-Oxo-3-hydroxyisovalerate  (cytosol)
   Genes: eco:b3774

8. (R)-2,3-Dihydroxy-3-methylbutanoate:NADP+ oxidoreductase (rxn31783_c), EC 1.1.1.86
   NADP + 2,3-Dihydroxy-isovalerate <-> NADPH + H+ + 2-Oxo-3-hydroxyisovalerate  (cytosol)
   Genes: eco:b3774

9. (R)-2,3-Dihydroxy-3-methylbutanoate:NADP+ oxidoreductase (isomerizing) (rxn35351_c), EC 1.1.1.86
   NADPH + H+ + (2S)-2-hydroxy-2-methyl-3-oxobutanoate <-> NADP + (2R)-2,3-dihydroxy-3-methylbutanoate  (cytosol)
   Genes: eco:b3774

10. (R)-2,3-Dihydroxy-3-methylbutanoate hydro-lyase (rxn35527_c), EC 4.2.1.9
   (2R)-2,3-dihydroxy-3-methylbutanoate -> H2O + 3-Methyl-2-oxobutanoate  (cytosol)
   Genes: eco:b3771

11. (R)-2,3-Dihydroxy-3-methylpentanoate:NADP+ oxidoreductase (rxn31982_c), EC 1.1.1.86
   NADP + 2,3-Dihydroxy-3-methylvalerate <-> NADPH + H+ + (R)-3-Hydroxy-3-methyl-2-oxopentanoate  (cytosol)
   Genes: eco:b3774

12. (S)-2-Aceto-2-hydroxybutanoate:NADP+ oxidoreductase (isomerizing) (rxn32798_c), EC 1.1.1.86, 5.4.99.3
   2-Aceto-2-hydroxybutanoate <-> (R)-3-Hydroxy-3-methyl-2-oxopentanoate  (cytosol)
   Genes: eco:b3774

13. (R)-2-Methylmalate Hydro-Lyase (rxn32196_c), EC 4.2.1.35
   D-Citramalate <-> H2O + Citraconate  (cytosol)
   Genes: eco:b0071 or eco:b0072

14. 2-methylmaleate hydratase (rxn33387_c)
   H2O + Citraconate <-> D-erythro-3-Methylmalate  (cytosol)
   Genes: eco:b0071 or eco:b0072

15. (2R,3S)-3-methylmalate:NAD+ oxidoreductase (rxn32091_c), EC 1.1.1.85
   NAD + D-erythro-3-Methylmalate -> NADH + CO2 + 2-Oxobutyrate  (cytosol)
   Genes: eco:b0073

16. Acetolactate Synthase (rxn27667_c), EC 2.2.1.6
   Pyruvate + H+ + 2-Oxobutyrate <-> CO2 + 2-Aceto-2-hydroxybutanoate  (cytosol)
   Genes: rub:GBA63_11955 or eco:b0078 or eco:b3769 or eco:b3670 or eoi:ECO111_4594 or msa:Mycsm_04004 or eco:b3671 or edj:ECDH1ME8569_3648 or eco:b0077

17. (2R,3S)-3-isopropylmalate:NAD+ oxidoreductase (rxn37956_c), EC 1.1.1.85
   NAD + 3-Isopropylmalate <-> NADH + H+ + 2-isopropyl-3-oxosuccinate  (cytosol)
   Genes: eco:b0073

Genes: eco:b0071, eco:b0072, rub:GBA63_11955, eco:b0078, eco:b3769, eco:b3670, eoi:ECO111_4594, msa:Mycsm_04004, eco:b3671, edj:ECDH1ME8569_3648, eco:b0077, eco:b3771, eco:b2290, lhk:LHK_02491, eco:b3572, rto:RTO_21930, cbe:Cbei_2175, eco:b0074, eco:b3774, eco:b0073